AGORA2 Enterococcus faecalis TX0645: Xenobiotics metabolism
Organism: Enterococcus faecalis TX0645
36 reactions and 31 genes.

reaction | equation | compartment | EC | gene rule | PMID
5-Amino-4-imidazole carboxylate synthase | 5-Aminoimidazole + CO2 ⇌ 4-Amino-5-imidazolecarboxylic acid + H+ | cytosol | - | WP_002388895.1 | -
alcophosphamide:NAD+ oxidoreductase | Aldophosphamide + H+ + NADH ⇌ Alcophosphamide + NAD+ | cytosol | - | WP_002409953.1 or HMPREF9513_RS06400 or HMPREF9513_RS18280 or WP_002380965.1 | -
2-carboxybenzaldehyde dehydrogenase | H2O + NAD+ + o-Formylbenzoic acid ⇌ 2 H+ + NADH + Phthalate | cytosol | - | WP_002381968.1 or HMPREF9513_RS08020 | -
3-Carboxy-2-hydroxymuconate semialdehyde decarboxylase | 2-Hydroxymuconate semialdehyde + CO2 ⇌ 3-Carboxy-2-hydroxymuconate semialdehyde + H+ | cytosol | - | WP_002388895.1 | -
Cyanohydrin benzaldehyde-lyase | Cyanohydrin ⇌ hydrogen cyanide + Ketone | cytosol | - | WP_002354907.1 | -
cyclic-imide amidohydrolase (decyclicizing) | H2O + 2,5-Pyrroledione ⇌ H+ + Maleamate | cytosol | - | HMPREF9513_RS12000 or WP_002409639.1 | -
Bis(4-chlorophenyl)methane carboxylase | Bis(4-chlorophenyl)methane + CO2 ⇌ Bis(4-chlorophenyl)acetate + H+ | cytosol | - | WP_002388895.1 | -
cis-3-Chloro-2-propene-1-ol:NAD+ oxidoreductase | cis-3-Chloro-2-propene-1-ol + NAD+ ⇌ cis-3-Chloroallyl aldehyde + H+ + NADH | cytosol | - | WP_002409953.1 or HMPREF9513_RS18280 or HMPREF9513_RS06400 or WP_002380965.1 | -
Cyromazine hydrolase | Cyclopropylmelamine + H2O + H+ ⇌ N-Cyclopropylammeline + Ammonium | cytosol | - | HMPREF9513_RS12440 | -
N-Cyclopropylammeline Hydrolase | N-Cyclopropylammeline + H2O + H+ ⇌ N-Cyclopropylammelide + Ammonium | cytosol | - | HMPREF9513_RS12440 | -
N-Cyclopropylammelide Hydrolase | N-Cyclopropylammelide + H2O + H+ ⇌ Cyanuric acid + Cyclopropylamine | cytosol | - | HMPREF9513_RS12440 | -
Cephalosporin-C acetylhdrolase | Cephalosporin C + H2O ⇌ Acetate + Deacetylcephalosporin C + H+ | cytosol | - | WP_002383919.1 | -
Dichloromethane chloride-lyase (chloride-hydrolysing) | Dichloromethane + H2O ⇌ 2 Hydrochloric Acid + formaldehyde | cytosol | - | HMPREF9513_RS10000 | -
formaldehyde:NAD+ oxidoreductase (mycothiol-formylating) | formaldehyde + Mycothiol + NAD+ ⇌ H+ + NADH + S-Formylmycothiol | cytosol | - | WP_002381968.1 or HMPREF9513_RS08020 | -
5,6-dihydro-5-fluorouracil amidohydrolase | 5,6-Dihydro-5-fluorouracil + H2O ⇌ alpha-Fluoro-beta-ureidopropionic acid + H+ | cytosol | - | HMPREF9513_RS11655 | -
5-deoxy-5-fluorocytidine aminohydrolase | 5-Deoxy-5-fluorocytidine + H2O + H+ ⇌ 5-Deoxy-5-fluorouridine + Ammonium | cytosol | - | HMPREF9513_RS05990 | -
N-Formimino-L-aspartate hydroxylase | N-Formimino-L-aspartate ⇌ H2O + Imidazolone acetate | cytosol | - | HMPREF9513_RS08350 or HMPREF9513_RS17570 or WP_002409917.1 | -
N-Formimino-L-aspartate iminohydrolase | H2O + N-Formimino-L-aspartate ⇌ N-Formyl-L-aspartate + Ammonium | cytosol | - | HMPREF9513_RS08410 | -
5-fluorouridine monophosphate:diphosphate phospho-alpha-D-ribosyl-transferase | 5-Fluorouracil + H+ + 5-Phospho-alpha-D-ribose 1-diphosphate ⇌ 5-Fluorouridine monophosphate + Diphosphate | cytosol | - | WP_002380367.1 or WP_002393350.1 or HMPREF9513_RS08945 | -
2-Hydroxy-cyclohexan-1-one amidohydrolase | epsilon-Caprolactam + H2O ⇌ 6-Aminohexanoate | cytosol | - | HMPREF9513_RS08350 or HMPREF9513_RS17570 or WP_002409917.1 | -
2-Hydroxyisophthalate Decarboxylase | H+ + 2-Hydroxy-1,3-benzenedicarboxylic acid ⇌ CO2 + Salicylic acid, o-Hydroxybenzoic acid | cytosol | - | WP_002388895.1 | -
Trichloroethanol:NAD+ Oxidoreductase | Chloral Hydrate + H+ + NADH → Trichloroethanol + H2O + NAD+ | cytosol | 1.1.1.1 | HMPREF9513_RS06400 or HMPREF9513_RS18280 or WP_002409953.1 or WP_002380965.1 | -
4-Hydroxymethylsalicylaldehyde: NAD+ Oxidoreductase | 2-Hydroxy-4-hydroxymethyl-benzaldehyde + H2O + NAD+ ⇌ 4-Hydroxymethylsalicylate + 2 H+ + NADH | cytosol | - | HMPREF9513_RS08020 or WP_002381968.1 | -
1-Hydroxy-2-naphthaldehyde: NAD+ Oxidoreductase | 1-Hydroxy-2-naphthaldehyde + H2O + NAD+ ⇌ 1-Hydroxy-2-naphthoate + 2 H+ + NADH | cytosol | - | HMPREF9513_RS08020 or WP_002381968.1 | -
4-hydroxy-5-phenyltetrahydro-1,3-oxazin-2-one:NAD+ oxidoreductase | 4-Hydroxy-5-phenyltetrahydro-1,3-oxazin-2-one + NAD+ ⇌ 5-Phenyl-1,3-oxazinane-2,4-dione + H+ + NADH | cytosol | - | WP_002380965.1 or WP_002409953.1 or HMPREF9513_RS18280 or HMPREF9513_RS06400 | -
ATP:5-methyldeoxycytidine-5-phosphate phosphotransferase | ATP + Deoxy-5-methylcytidylate ⇌ 5-Methyldeoxycytidine diphosphate + ADP | cytosol | - | WP_002356761.1 | -
3-Methylsalicylaldehyde: NAD+ Oxidoreductase | H2O + 2-Hydroxy-3-methylbenzaldehyde + NAD+ ⇌ 3-Methylsalicylate + 2 H+ + NADH | cytosol | - | HMPREF9513_RS08020 or WP_002381968.1 | -
1-Naphthaldehyde: NAD+ Oxidoreductase | 1-Naphthaldehyde + H2O + NAD+ ⇌ alpha-Naphthoic acid + 2 H+ + NADH | cytosol | - | HMPREF9513_RS08020 or WP_002381968.1 | -
2-Naphthaldehyde: NAD+ Oxidoreductase | 2-Naphthaldehyde + H2O + NAD+ ⇌ beta-Naphthoic acid + 2 H+ + NADH | cytosol | - | WP_002381968.1 or HMPREF9513_RS08020 | -
Penicillin hydrolase | H2O + Penicillin ⇌ H+ + Penicilloic acid | cytosol | - | HMPREF9513_RS11655 | -
Penicillin G Hydrolase | H2O + Penicillin G → Benzylpenicilloic acid + H+ | cytosol | - | HMPREF9513_RS11655 | -
2-phenyl-1,3-propanediol monocarbamate:NAD+ oxidoreductase | 2-Phenyl-1,3-propanediol monocarbamate + NAD+ ⇌ 3-Carbamoyl-2-phenylpropionaldehyde + H+ + NADH | cytosol | - | WP_002380965.1 or WP_002409953.1 or HMPREF9513_RS18280 or HMPREF9513_RS06400 | -
ATP:streptomycin 6-phosphotransferase | ATP + Streptomycin ⇌ ADP + Streptomycin 6-phosphate | cytosol | - | HMPREF9513_RS11225 or WP_002355594.1 | -
trans-3-Chloro-2-propene-1-ol:NAD+ oxidoreductase | NAD+ + trans-3-Chloro-2-propene-1-ol ⇌ H+ + NADH + trans-3-Chloroallyl aldehyde | cytosol | - | HMPREF9513_RS18280 or HMPREF9513_RS06400 or WP_002409953.1 or WP_002380965.1 | -
6-thioinosine 5-monophosphate:NAD+ oxidoreductase | 6-Thioinosine 5-monophosphate + H2O + NAD+ ⇌ 6-Thioxanthine 5-monophosphate + H+ + NADH | cytosol | - | WP_002355966.1 | -
ATP:viomycin O-phosphotransferase | ATP + Viomycin ⇌ ADP + H+ + O-Phosphoviomycin | cytosol | - | WP_002356498.1 or HMPREF9513_RS12615 or WP_002362556.1 or WP_002405745.1 or WP_002355572.1 | -

Genes: WP_002388895.1, WP_002409953.1, HMPREF9513_RS06400, HMPREF9513_RS18280, WP_002380965.1, WP_002381968.1, HMPREF9513_RS08020, WP_002354907.1, HMPREF9513_RS12000, WP_002409639.1, HMPREF9513_RS12440, WP_002383919.1, HMPREF9513_RS10000, HMPREF9513_RS11655, HMPREF9513_RS05990, HMPREF9513_RS08350, HMPREF9513_RS17570, WP_002409917.1, HMPREF9513_RS08410, WP_002380367.1, WP_002393350.1, HMPREF9513_RS08945, WP_002356761.1, HMPREF9513_RS11225, WP_002355594.1, WP_002355966.1, WP_002356498.1, HMPREF9513_RS12615, WP_002362556.1, WP_002405745.1, WP_002355572.1